2702.327 (emmamglass/bacterialvaginosis_interactions): Aminobenzoate degradation
Organism: Gardnerella vaginalis
4 reactions and 4 genes.
The model file names no subsystems; reactions are grouped by the subsystem or pathway that their identifiers have in BiGG, VMH, KEGG or MetaCyc, so a group may be only a fragment of its pathway.
The model names genes by KEGG entries, such as vei:Veis_0353. These are probably homologs, not this organism's own genes.

1. Acylamide aminohydrolase (rxn03869_c), EC 3.5.1.4
   Benzamide + H2O -> Benzoate + NH3  (cytosol)
   Genes: vei:Veis_0353 or lagg:B0E33_10030

2. vanillin:NAD oxidoreductase (rxn03969_c), EC 1.2.1.67
   Vanillin + H2O + NAD <-> Vanillate + NADH + 2 H+  (cytosol)
   Genes: phr:C6569_00880

3. nitrosobenzene:NADP+ oxidoreductase (rxn31962_c), EC 1.7.1.-
   Nitrobenzol + NADPH + H+ <-> Nitrosobenzene + H2O + NADP  (cytosol)
   Genes: ag:AAK26512

4. hydroxylaminobenzene:NADP+ oxidoreductase (rxn32220_c), EC 1.7.1.-
   NADPH + H+ + Nitrosobenzene <-> N-Hydroxyarylamine + NADP  (cytosol)
   Genes: ag:AAK26512

Genes: vei:Veis_0353, lagg:B0E33_10030, phr:C6569_00880, ag:AAK26512